Exchange and demand reactions in Solanum lycopersicum
Subsystem of Solanum_lycopersicum_SEED_model (dengxiao01/model_contorl), a genome-scale metabolic model of Solanum lycopersicum. It holds 18 reactions.

Boundary reactions, mitochondria_0, both ways: S-Adenosyl-4-methylthio-2-oxobutanoate; S-Adenosyl-4-methylthio-2-oxobutanoate.

Boundary reactions, extracellular_0, both ways: K+; Sulfate; H2O; CO2; O2; Urea; H+; Cl-; Nitrite; Nitrate; Phosphate; Sucrose; NH3; CO; hn.

Boundary reactions, cytosol_0, both ways: Biomass.